Fatty acid metabolism - Escherichia coli P12b
KEGG pathway elp01212
Organism: Escherichia coli P12b (Prokaryotes > Bacteria > Enterobacteria > Escherichia)
The steps and any description are KEGG's general ones. This genome's genes are matched to them by orthology.
Class: Pathway map

Fatty acid biosynthesis, elongation (module M00083, complete in this genome)
(1) Acetyl-[acyl-carrier protein] + Malonyl-[acyl-carrier protein] => Acetoacetyl-[acp]. Acetyl-[acyl-carrier protein] + Malonyl-[acyl-carrier protein] <=> Acetoacetyl-[acp] + CO2 + Acyl-carrier protein (R04355, EC 2.3.1.179, 2.3.1.41). Catalysed by 3-oxoacyl-[acyl-carrier-protein] synthase I: fabB (P12B_c2416); 3-oxoacyl-[acyl-carrier-protein] synthase II: fabF (P12B_c2012).
(2) Acetoacetyl-[acp] => (3R)-3-Hydroxybutanoyl-[acyl-carrier protein]. (3R)-3-Hydroxybutanoyl-[acyl-carrier protein] + NADP+ <=> Acetoacetyl-[acp] + NADPH + H+ (R04533, EC 1.1.1.100). Catalysed by 3-oxoacyl-[acyl-carrier protein] reductase: fabG (P12B_c2014), P12B_c4310.
(3) (3R)-3-Hydroxybutanoyl-[acyl-carrier protein] => But-2-enoyl-[acyl-carrier protein]. (3R)-3-Hydroxybutanoyl-[acyl-carrier protein] <=> But-2-enoyl-[acyl-carrier protein] + H2O (R04428, EC 4.2.1.59). Catalysed by 3-hydroxyacyl-[acyl-carrier protein] dehydratase / trans-2-decenoyl-[acyl-carrier protein] isomerase: fabA (P12B_c0941); 3-hydroxyacyl-[acyl-carrier-protein] dehydratase: fabZ (P12B_c0168).
(4) But-2-enoyl-[acyl-carrier protein] => Butyryl-[acp]. Butyryl-[acp] + NAD+ <=> But-2-enoyl-[acyl-carrier protein] + NADH + H+ (R04429, EC 1.3.1.9). Catalysed by enoyl-[acyl-carrier protein] reductase I: fabI (P12B_c1804). Alternatively: Butyryl-[acp] + NADP+ <=> But-2-enoyl-[acyl-carrier protein] + NADPH + H+ (R04430, EC 1.3.1.10). Catalysed by enoyl-[acyl-carrier protein] reductase I: fabI.
(5) Butyryl-[acp] + Malonyl-[acyl-carrier protein] => 3-Oxohexanoyl-[acp]. Butyryl-[acp] + Malonyl-[acyl-carrier protein] <=> 3-Oxohexanoyl-[acp] + CO2 + Acyl-carrier protein (R04952, EC 2.3.1.179, 2.3.1.41). Catalysed by 3-oxoacyl-[acyl-carrier-protein] synthase I: fabB; 3-oxoacyl-[acyl-carrier-protein] synthase II: fabF.
(6) 3-Oxohexanoyl-[acp] => (3R)-3-Hydroxyhexanoyl-[acyl-carrier protein]. (3R)-3-Hydroxyhexanoyl-[acyl-carrier protein] + NADP+ <=> 3-Oxohexanoyl-[acp] + NADPH + H+ (R04953, EC 1.1.1.100). Catalysed by 3-oxoacyl-[acyl-carrier protein] reductase: fabG, P12B_c4310.
(7) (3R)-3-Hydroxyhexanoyl-[acyl-carrier protein] => trans-Hex-2-enoyl-[acp]. (3R)-3-Hydroxyhexanoyl-[acyl-carrier protein] <=> trans-Hex-2-enoyl-[acp] + H2O (R04954, EC 4.2.1.59). Catalysed by 3-hydroxyacyl-[acyl-carrier protein] dehydratase / trans-2-decenoyl-[acyl-carrier protein] isomerase: fabA; 3-hydroxyacyl-[acyl-carrier-protein] dehydratase: fabZ.
(8) trans-Hex-2-enoyl-[acp] => Hexanoyl-[acp]. Hexanoyl-[acp] + NAD+ <=> trans-Hex-2-enoyl-[acp] + NADH + H+ (R04955, EC 1.3.1.9). Catalysed by enoyl-[acyl-carrier protein] reductase I: fabI. Alternatively: Hexanoyl-[acp] + NADP+ <=> trans-Hex-2-enoyl-[acp] + NADPH + H+ (R04956, EC 1.3.1.10). Catalysed by enoyl-[acyl-carrier protein] reductase I: fabI.
(9) Hexanoyl-[acp] + Malonyl-[acyl-carrier protein] => 3-Oxooctanoyl-[acp]. Hexanoyl-[acp] + Malonyl-[acyl-carrier protein] <=> 3-Oxooctanoyl-[acp] + CO2 + Acyl-carrier protein (R04957, EC 2.3.1.179, 2.3.1.41). Catalysed by 3-oxoacyl-[acyl-carrier-protein] synthase I: fabB; 3-oxoacyl-[acyl-carrier-protein] synthase II: fabF.
(10) 3-Oxooctanoyl-[acp] => (3R)-3-Hydroxyoctanoyl-[acyl-carrier protein]. (3R)-3-Hydroxyoctanoyl-[acyl-carrier protein] + NADP+ <=> 3-Oxooctanoyl-[acp] + NADPH + H+ (R04536, EC 1.1.1.100). Catalysed by 3-oxoacyl-[acyl-carrier protein] reductase: fabG, P12B_c4310.
(11) (3R)-3-Hydroxyoctanoyl-[acyl-carrier protein] => trans-Oct-2-enoyl-[acp]. (3R)-3-Hydroxyoctanoyl-[acyl-carrier protein] <=> trans-Oct-2-enoyl-[acp] + H2O (R04537, EC 4.2.1.59). Catalysed by 3-hydroxyacyl-[acyl-carrier protein] dehydratase / trans-2-decenoyl-[acyl-carrier protein] isomerase: fabA; 3-hydroxyacyl-[acyl-carrier-protein] dehydratase: fabZ.
(12) trans-Oct-2-enoyl-[acp] => Octanoyl-[acp]. Octanoyl-[acp] + NAD+ <=> trans-Oct-2-enoyl-[acp] + NADH + H+ (R04958, EC 1.3.1.9). Catalysed by enoyl-[acyl-carrier protein] reductase I: fabI. Alternatively: Octanoyl-[acp] + NADP+ <=> trans-Oct-2-enoyl-[acp] + NADPH + H+ (R04959, EC 1.3.1.10). Catalysed by enoyl-[acyl-carrier protein] reductase I: fabI.
(13) Octanoyl-[acp] + Malonyl-[acyl-carrier protein] => 3-Oxodecanoyl-[acp]. Octanoyl-[acp] + Malonyl-[acyl-carrier protein] <=> 3-Oxodecanoyl-[acp] + CO2 + Acyl-carrier protein (R04960, EC 2.3.1.179, 2.3.1.41). Catalysed by 3-oxoacyl-[acyl-carrier-protein] synthase I: fabB; 3-oxoacyl-[acyl-carrier-protein] synthase II: fabF.
(14) 3-Oxodecanoyl-[acp] => (3R)-3-Hydroxydecanoyl-[acyl-carrier protein]. (3R)-3-Hydroxydecanoyl-[acyl-carrier protein] + NADP+ <=> 3-Oxodecanoyl-[acp] + NADPH (R04534, EC 1.1.1.100). Catalysed by 3-oxoacyl-[acyl-carrier protein] reductase: fabG, P12B_c4310.
(15) (3R)-3-Hydroxydecanoyl-[acyl-carrier protein] => trans-Dec-2-enoyl-[acp]. (3R)-3-Hydroxydecanoyl-[acyl-carrier protein] <=> trans-Dec-2-enoyl-[acp] + H2O (R04535, EC 4.2.1.59). Catalysed by 3-hydroxyacyl-[acyl-carrier protein] dehydratase / trans-2-decenoyl-[acyl-carrier protein] isomerase: fabA; 3-hydroxyacyl-[acyl-carrier-protein] dehydratase: fabZ.
(16) trans-Dec-2-enoyl-[acp] => Decanoyl-[acp]. Decanoyl-[acp] + NAD+ <=> trans-Dec-2-enoyl-[acp] + NADH + H+ (R04961, EC 1.3.1.9). Catalysed by enoyl-[acyl-carrier protein] reductase I: fabI. Alternatively: Decanoyl-[acp] + NADP+ <=> trans-Dec-2-enoyl-[acp] + NADPH + H+ (R04962, EC 1.3.1.10). Catalysed by enoyl-[acyl-carrier protein] reductase I: fabI.
(17) Decanoyl-[acp] + Malonyl-[acyl-carrier protein] => 3-Oxododecanoyl-[acp]. Decanoyl-[acp] + Malonyl-[acyl-carrier protein] <=> 3-Oxododecanoyl-[acp] + CO2 + Acyl-carrier protein (R04963, EC 2.3.1.179, 2.3.1.41). Catalysed by 3-oxoacyl-[acyl-carrier-protein] synthase I: fabB; 3-oxoacyl-[acyl-carrier-protein] synthase II: fabF.
(18) 3-Oxododecanoyl-[acp] => (3R)-3-Hydroxydodecanoyl-[acyl-carrier protein]. (3R)-3-Hydroxydodecanoyl-[acyl-carrier protein] + NADP+ <=> 3-Oxododecanoyl-[acp] + NADPH + H+ (R04964, EC 1.1.1.100). Catalysed by 3-oxoacyl-[acyl-carrier protein] reductase: fabG, P12B_c4310.
(19) (3R)-3-Hydroxydodecanoyl-[acyl-carrier protein] => trans-Dodec-2-enoyl-[acp]. (3R)-3-Hydroxydodecanoyl-[acyl-carrier protein] <=> trans-Dodec-2-enoyl-[acp] + H2O (R04965, EC 4.2.1.59). Catalysed by 3-hydroxyacyl-[acyl-carrier protein] dehydratase / trans-2-decenoyl-[acyl-carrier protein] isomerase: fabA; 3-hydroxyacyl-[acyl-carrier-protein] dehydratase: fabZ.
(20) trans-Dodec-2-enoyl-[acp] => Dodecanoyl-[acyl-carrier protein]. Dodecanoyl-[acyl-carrier protein] + NAD+ <=> trans-Dodec-2-enoyl-[acp] + NADH + H+ (R04724, EC 1.3.1.9). Catalysed by enoyl-[acyl-carrier protein] reductase I: fabI. Alternatively: Dodecanoyl-[acyl-carrier protein] + NADP+ <=> trans-Dodec-2-enoyl-[acp] + NADPH + H+ (R04725, EC 1.3.1.10). Catalysed by enoyl-[acyl-carrier protein] reductase I: fabI.
(21) Dodecanoyl-[acyl-carrier protein] + Malonyl-[acyl-carrier protein] => 3-Oxotetradecanoyl-[acp]. Dodecanoyl-[acyl-carrier protein] + Malonyl-[acyl-carrier protein] <=> 3-Oxotetradecanoyl-[acp] + CO2 + Acyl-carrier protein (R04726, EC 2.3.1.179, 2.3.1.41). Catalysed by 3-oxoacyl-[acyl-carrier-protein] synthase I: fabB; 3-oxoacyl-[acyl-carrier-protein] synthase II: fabF.
(22) 3-Oxotetradecanoyl-[acp] => (3R)-3-Hydroxytetradecanoyl-[acyl-carrier protein]. (3R)-3-Hydroxytetradecanoyl-[acyl-carrier protein] + NADP+ <=> 3-Oxotetradecanoyl-[acp] + NADPH + H+ (R04566, EC 1.1.1.100). Catalysed by 3-oxoacyl-[acyl-carrier protein] reductase: fabG, P12B_c4310.
(23) (3R)-3-Hydroxytetradecanoyl-[acyl-carrier protein] => trans-Tetradec-2-enoyl-[acp]. (3R)-3-Hydroxytetradecanoyl-[acyl-carrier protein] <=> trans-Tetradec-2-enoyl-[acp] + H2O (R04568, EC 4.2.1.59). Catalysed by 3-hydroxyacyl-[acyl-carrier protein] dehydratase / trans-2-decenoyl-[acyl-carrier protein] isomerase: fabA; 3-hydroxyacyl-[acyl-carrier-protein] dehydratase: fabZ.
(24) trans-Tetradec-2-enoyl-[acp] => Tetradecanoyl-[acp]. Tetradecanoyl-[acp] + NAD+ <=> trans-Tetradec-2-enoyl-[acp] + NADH + H+ (R04966, EC 1.3.1.9). Catalysed by enoyl-[acyl-carrier protein] reductase I: fabI. Alternatively: Tetradecanoyl-[acp] + NADP+ <=> trans-Tetradec-2-enoyl-[acp] + NADPH + H+ (R04967, EC 1.3.1.10). Catalysed by enoyl-[acyl-carrier protein] reductase I: fabI.
(25) Tetradecanoyl-[acp] + Malonyl-[acyl-carrier protein] => 3-Oxohexadecanoyl-[acp]. Tetradecanoyl-[acp] + Malonyl-[acyl-carrier protein] <=> 3-Oxohexadecanoyl-[acp] + CO2 + Acyl-carrier protein (R04968, EC 2.3.1.179, 2.3.1.41). Catalysed by 3-oxoacyl-[acyl-carrier-protein] synthase I: fabB; 3-oxoacyl-[acyl-carrier-protein] synthase II: fabF.
(26) 3-Oxohexadecanoyl-[acp] => (3R)-3-Hydroxypalmitoyl-[acyl-carrier protein]. (3R)-3-Hydroxypalmitoyl-[acyl-carrier protein] + NADP+ <=> 3-Oxohexadecanoyl-[acp] + NADPH + H+ (R04543, EC 1.1.1.100). Catalysed by 3-oxoacyl-[acyl-carrier protein] reductase: fabG, P12B_c4310.
(27) (3R)-3-Hydroxypalmitoyl-[acyl-carrier protein] => trans-Hexadec-2-enoyl-[acp]. (3R)-3-Hydroxypalmitoyl-[acyl-carrier protein] <=> trans-Hexadec-2-enoyl-[acp] + H2O (R04544, EC 4.2.1.59). Catalysed by 3-hydroxyacyl-[acyl-carrier protein] dehydratase / trans-2-decenoyl-[acyl-carrier protein] isomerase: fabA; 3-hydroxyacyl-[acyl-carrier-protein] dehydratase: fabZ.
(28) trans-Hexadec-2-enoyl-[acp] => Hexadecanoyl-[acp]. Hexadecanoyl-[acp] + NAD+ <=> trans-Hexadec-2-enoyl-[acp] + NADH + H+ (R04969, EC 1.3.1.9). Catalysed by enoyl-[acyl-carrier protein] reductase I: fabI. Alternatively: Hexadecanoyl-[acp] + NADP+ <=> trans-Hexadec-2-enoyl-[acp] + NADPH + H+ (R04970, EC 1.3.1.10). Catalysed by enoyl-[acyl-carrier protein] reductase I: fabI.

Fatty acid biosynthesis, initiation (module M00082, complete in this genome)
(1) Acetyl-CoA => Malonyl-CoA. ATP + Acetyl-CoA + HCO3- <=> ADP + Orthophosphate + Malonyl-CoA (R00742, EC 6.4.1.2). Catalysed by acetyl-CoA carboxylase, biotin carboxylase subunit: accC (P12B_c3366); acetyl-CoA carboxylase carboxyl transferase subunit alpha: accA (P12B_c0173); acetyl-CoA carboxylase carboxyl transferase subunit beta: accD (P12B_c2409); acetyl-CoA carboxylase biotin carboxyl carrier protein: accB (P12B_c3365).
(2) Malonyl-CoA => Malonyl-[acyl-carrier protein]. Malonyl-CoA + Acyl-carrier protein <=> CoA + Malonyl-[acyl-carrier protein] (R01626, EC 2.3.1.39). Catalysed by [acyl-carrier-protein] S-malonyltransferase: fabD (P12B_c2015).
(3) From the substrate of step 1: Acetyl-CoA => Acetyl-[acyl-carrier protein]. Reaction R01624. No gene is listed for this step.
(4) Acetyl-[acyl-carrier protein] + Malonyl-[acyl-carrier protein] => Acetoacetyl-[acp]. Reaction R04355 (fabB, fabF), as in step 1 of module M00083.
Alternative to steps 3-4: Acetyl-CoA + Malonyl-[acyl-carrier protein] => Acetoacetyl-[acp]. Acetyl-CoA + Malonyl-[acyl-carrier protein] <=> Acetoacetyl-[acp] + CoA + CO2 (R10707, EC 2.3.1.180). Catalysed by 3-oxoacyl-[acyl-carrier-protein] synthase III: fabH (P12B_c2016).

beta-Oxidation (module M00087, partly present)
(1) Palmitoyl-CoA => trans-Hexadec-2-enoyl-CoA. Reaction R01279. No gene is listed for this step.
(2) trans-Hexadec-2-enoyl-CoA <=> (S)-3-Hydroxyhexadecanoyl-CoA. (S)-3-Hydroxyhexadecanoyl-CoA <=> trans-Hexadec-2-enoyl-CoA + H2O (R04738, EC 4.2.1.17). Catalysed by enoyl-CoA hydratase: paaF (P12B_c1733); 3-hydroxyacyl-CoA dehydrogenase / enoyl-CoA hydratase / 3-hydroxybutyryl-CoA epimerase: fadJ (P12B_c2434); 3-hydroxyacyl-CoA dehydrogenase / enoyl-CoA hydratase / 3-hydroxybutyryl-CoA epimerase / enoyl-CoA isomerase: fadB (P12B_c3968).
(3) (S)-3-Hydroxyhexadecanoyl-CoA <=> 3-Oxopalmitoyl-CoA. (S)-3-Hydroxyhexadecanoyl-CoA + NAD+ <=> 3-Oxopalmitoyl-CoA + NADH + H+ (R04737, EC 1.1.1.35). Catalysed by 3-hydroxyacyl-CoA dehydrogenase / enoyl-CoA hydratase / 3-hydroxybutyryl-CoA epimerase: fadJ; 3-hydroxyacyl-CoA dehydrogenase / enoyl-CoA hydratase / 3-hydroxybutyryl-CoA epimerase / enoyl-CoA isomerase: fadB.
(4) 3-Oxopalmitoyl-CoA <=> Tetradecanoyl-CoA + Acetyl-CoA. Tetradecanoyl-CoA + Acetyl-CoA <=> CoA + 3-Oxopalmitoyl-CoA (R03991, EC 2.3.1.16). Catalysed by acetyl-CoA acyltransferase: yfcY (P12B_c2435), fadA (P12B_c3967).
(5) Tetradecanoyl-CoA => trans-Tetradec-2-enoyl-CoA. Reaction R03990. No gene is listed for this step.
(6) trans-Tetradec-2-enoyl-CoA <=> (S)-3-Hydroxytetradecanoyl-CoA. (S)-3-Hydroxytetradecanoyl-CoA <=> trans-Tetradec-2-enoyl-CoA + H2O (R04740, EC 4.2.1.17). Catalysed by enoyl-CoA hydratase: paaF; 3-hydroxyacyl-CoA dehydrogenase / enoyl-CoA hydratase / 3-hydroxybutyryl-CoA epimerase: fadJ; 3-hydroxyacyl-CoA dehydrogenase / enoyl-CoA hydratase / 3-hydroxybutyryl-CoA epimerase / enoyl-CoA isomerase: fadB.
(7) (S)-3-Hydroxytetradecanoyl-CoA <=> 3-Oxotetradecanoyl-CoA. (S)-3-Hydroxytetradecanoyl-CoA + NAD+ <=> 3-Oxotetradecanoyl-CoA + NADH (R04739, EC 1.1.1.35). Catalysed by 3-hydroxyacyl-CoA dehydrogenase / enoyl-CoA hydratase / 3-hydroxybutyryl-CoA epimerase: fadJ; 3-hydroxyacyl-CoA dehydrogenase / enoyl-CoA hydratase / 3-hydroxybutyryl-CoA epimerase / enoyl-CoA isomerase: fadB.
(8) 3-Oxotetradecanoyl-CoA <=> Lauroyl-CoA + Acetyl-CoA. Lauroyl-CoA + Acetyl-CoA <=> CoA + 3-Oxotetradecanoyl-CoA (R03858, EC 2.3.1.16). Catalysed by acetyl-CoA acyltransferase: yfcY, fadA.
(9) Lauroyl-CoA => 2-trans-Dodecenoyl-CoA. Reaction R03857. No gene is listed for this step.
(10) 2-trans-Dodecenoyl-CoA <=> (S)-3-Hydroxydodecanoyl-CoA. (S)-3-Hydroxydodecanoyl-CoA <=> 2-trans-Dodecenoyl-CoA + H2O (R04170, EC 4.2.1.17). Catalysed by enoyl-CoA hydratase: paaF; 3-hydroxyacyl-CoA dehydrogenase / enoyl-CoA hydratase / 3-hydroxybutyryl-CoA epimerase: fadJ; 3-hydroxyacyl-CoA dehydrogenase / enoyl-CoA hydratase / 3-hydroxybutyryl-CoA epimerase / enoyl-CoA isomerase: fadB.
(11) (S)-3-Hydroxydodecanoyl-CoA <=> 3-Oxododecanoyl-CoA. (S)-3-Hydroxydodecanoyl-CoA + NAD+ <=> 3-Oxododecanoyl-CoA + NADH + H+ (R04741, EC 1.1.1.35). Catalysed by 3-hydroxyacyl-CoA dehydrogenase / enoyl-CoA hydratase / 3-hydroxybutyryl-CoA epimerase: fadJ; 3-hydroxyacyl-CoA dehydrogenase / enoyl-CoA hydratase / 3-hydroxybutyryl-CoA epimerase / enoyl-CoA isomerase: fadB.
(12) 3-Oxododecanoyl-CoA <=> Decanoyl-CoA + Acetyl-CoA. Decanoyl-CoA + Acetyl-CoA <=> CoA + 3-Oxododecanoyl-CoA (R04742, EC 2.3.1.16). Catalysed by acetyl-CoA acyltransferase: yfcY, fadA.
(13) Decanoyl-CoA => trans-Dec-2-enoyl-CoA. Reaction R04754. No gene is listed for this step.
(14) trans-Dec-2-enoyl-CoA <=> (S)-Hydroxydecanoyl-CoA. (S)-Hydroxydecanoyl-CoA <=> trans-Dec-2-enoyl-CoA + H2O (R04744, EC 4.2.1.17). Catalysed by enoyl-CoA hydratase: paaF; 3-hydroxyacyl-CoA dehydrogenase / enoyl-CoA hydratase / 3-hydroxybutyryl-CoA epimerase: fadJ; 3-hydroxyacyl-CoA dehydrogenase / enoyl-CoA hydratase / 3-hydroxybutyryl-CoA epimerase / enoyl-CoA isomerase: fadB.
(15) (S)-Hydroxydecanoyl-CoA <=> 3-Oxodecanoyl-CoA. Reaction R04743. No gene is listed for this step.
(16) 3-Oxodecanoyl-CoA <=> Octanoyl-CoA + Acetyl-CoA. Octanoyl-CoA + Acetyl-CoA <=> CoA + 3-Oxodecanoyl-CoA (R03778, EC 2.3.1.16). Catalysed by acetyl-CoA acyltransferase: yfcY, fadA.
(17) Octanoyl-CoA => trans-Oct-2-enoyl-CoA. Reaction R03777. No gene is listed for this step.
(18) trans-Oct-2-enoyl-CoA <=> (S)-3-Hydroxyoctanoyl-CoA. (S)-3-Hydroxyoctanoyl-CoA <=> trans-Oct-2-enoyl-CoA + H2O (R04746, EC 4.2.1.17). Catalysed by enoyl-CoA hydratase: paaF; 3-hydroxyacyl-CoA dehydrogenase / enoyl-CoA hydratase / 3-hydroxybutyryl-CoA epimerase: fadJ; 3-hydroxyacyl-CoA dehydrogenase / enoyl-CoA hydratase / 3-hydroxybutyryl-CoA epimerase / enoyl-CoA isomerase: fadB.
(19) (S)-3-Hydroxyoctanoyl-CoA <=> 3-Oxooctanoyl-CoA. (S)-3-Hydroxyoctanoyl-CoA + NAD+ <=> 3-Oxooctanoyl-CoA + NADH + H+ (R04745, EC 1.1.1.35). Catalysed by 3-hydroxyacyl-CoA dehydrogenase / enoyl-CoA hydratase / 3-hydroxybutyryl-CoA epimerase: fadJ; 3-hydroxyacyl-CoA dehydrogenase / enoyl-CoA hydratase / 3-hydroxybutyryl-CoA epimerase / enoyl-CoA isomerase: fadB.
(20) 3-Oxooctanoyl-CoA <=> Hexanoyl-CoA + Acetyl-CoA. Hexanoyl-CoA + Acetyl-CoA <=> CoA + 3-Oxooctanoyl-CoA (R04747, EC 2.3.1.16). Catalysed by acetyl-CoA acyltransferase: yfcY, fadA.
(21) Hexanoyl-CoA => trans-Hex-2-enoyl-CoA. Reaction R04751. No gene is listed for this step.
(22) trans-Hex-2-enoyl-CoA <=> (S)-Hydroxyhexanoyl-CoA. (S)-Hydroxyhexanoyl-CoA <=> trans-Hex-2-enoyl-CoA + H2O (R04749, EC 4.2.1.17). Catalysed by enoyl-CoA hydratase: paaF; 3-hydroxyacyl-CoA dehydrogenase / enoyl-CoA hydratase / 3-hydroxybutyryl-CoA epimerase: fadJ; 3-hydroxyacyl-CoA dehydrogenase / enoyl-CoA hydratase / 3-hydroxybutyryl-CoA epimerase / enoyl-CoA isomerase: fadB.
(23) (S)-Hydroxyhexanoyl-CoA <=> 3-Oxohexanoyl-CoA. (S)-Hydroxyhexanoyl-CoA + NAD+ <=> 3-Oxohexanoyl-CoA + NADH + H+ (R04748, EC 1.1.1.35). Catalysed by 3-hydroxyacyl-CoA dehydrogenase / enoyl-CoA hydratase / 3-hydroxybutyryl-CoA epimerase: fadJ; 3-hydroxyacyl-CoA dehydrogenase / enoyl-CoA hydratase / 3-hydroxybutyryl-CoA epimerase / enoyl-CoA isomerase: fadB.
(24) 3-Oxohexanoyl-CoA <=> Butanoyl-CoA + Acetyl-CoA. Acetyl-CoA + Butanoyl-CoA <=> CoA + 3-Oxohexanoyl-CoA (R01177, EC 2.3.1.16, 2.3.1.9). Catalysed by acetyl-CoA C-acetyltransferase: atoB (P12B_c2317), yqeF (P12B_c2936); acetyl-CoA acyltransferase: yfcY, fadA.
(25) Butanoyl-CoA <=> Crotonoyl-CoA. Reaction R01175. No gene is listed for this step.
(26) Crotonoyl-CoA <=> (S)-3-Hydroxybutanoyl-CoA. (S)-3-Hydroxybutanoyl-CoA <=> Crotonoyl-CoA + H2O (R03026, EC 4.2.1.17). Catalysed by enoyl-CoA hydratase: paaF; 3-hydroxyacyl-CoA dehydrogenase / enoyl-CoA hydratase / 3-hydroxybutyryl-CoA epimerase: fadJ; 3-hydroxyacyl-CoA dehydrogenase / enoyl-CoA hydratase / 3-hydroxybutyryl-CoA epimerase / enoyl-CoA isomerase: fadB.
(27) (S)-3-Hydroxybutanoyl-CoA <=> Acetoacetyl-CoA. (S)-3-Hydroxybutanoyl-CoA + NAD+ <=> Acetoacetyl-CoA + NADH + H+ (R01975, EC 1.1.1.35). Catalysed by 3-hydroxyacyl-CoA dehydrogenase / enoyl-CoA hydratase / 3-hydroxybutyryl-CoA epimerase: fadJ; 3-hydroxyacyl-CoA dehydrogenase / enoyl-CoA hydratase / 3-hydroxybutyryl-CoA epimerase / enoyl-CoA isomerase: fadB.
(28) Acetoacetyl-CoA <=> Acetyl-CoA. 2 Acetyl-CoA <=> CoA + Acetoacetyl-CoA (R00238, EC 2.3.1.16, 2.3.1.9). Catalysed by acetyl-CoA C-acetyltransferase: atoB, yqeF; acetyl-CoA acyltransferase: yfcY, fadA.

Further reactions
Hexadecanoic acid => Palmitoyl-CoA. ATP + Hexadecanoic acid + CoA <=> AMP + Palmitoyl-CoA + Diphosphate (R01280, EC 6.2.1.3). Catalysed by long-chain-fatty-acid---CoA ligase: fadD (P12B_c1276).
Hexadecanoyl-[acp] => 3-Oxostearoyl-[acp]. Hexadecanoyl-[acp] + Malonyl-[acyl-carrier protein] <=> 3-Oxostearoyl-[acp] + Acyl-carrier protein + CO2 (R07762, EC 2.3.1.179, 2.3.1.41). Catalysed by 3-oxoacyl-[acyl-carrier-protein] synthase I: fabB; 3-oxoacyl-[acyl-carrier-protein] synthase II: fabF.
3-Oxostearoyl-[acp] => (3R)-3-Hydroxyoctadecanoyl-[acyl-carrier protein]. 3-Oxostearoyl-[acp] + NADPH + H+ <=> (3R)-3-Hydroxyoctadecanoyl-[acyl-carrier protein] + NADP+ (R07763, EC 1.1.1.100). Catalysed by 3-oxoacyl-[acyl-carrier protein] reductase: fabG, P12B_c4310.
(3R)-3-Hydroxyoctadecanoyl-[acyl-carrier protein] => (2E)-Octadecenoyl-[acp]. (3R)-3-Hydroxyoctadecanoyl-[acyl-carrier protein] <=> (2E)-Octadecenoyl-[acp] + H2O (R07764, EC 2.3.1.-, 4.2.1.-). Catalysed by 3-hydroxyacyl-[acyl-carrier-protein] dehydratase: fabZ.
(2E)-Octadecenoyl-[acp] => Octadecanoyl-[acyl-carrier protein]. (2E)-Octadecenoyl-[acp] + NADH + H+ <=> Octadecanoyl-[acyl-carrier protein] + NAD+ (R07765, EC 1.3.1.9). Catalysed by enoyl-[acyl-carrier protein] reductase I: fabI.

Modules complete in this genome
beta-Oxidation, acyl-CoA synthesis (M00086)
Fatty acid biosynthesis, initiation (M00082)
Fatty acid biosynthesis, elongation (M00083)
